One subsystem of Rectum.out.p_ctg.gfa.seq.fa.len.circular.fa.122 (ParkinsonLab/ChickenGIT_modeling), a genome-scale metabolic model of an organism or community that the file does not name: 10 reactions and 3 genes.

1. UTP:alpha-D-glucose-1-phosphate uridylyltransferase, EC 2.7.7.64, 2.7.7.9
   UTP + Glucose-1-phosphate <-> PPi + UDP-glucose  (cytosol)
   Genes: Rectum_out_p_ctg_gfa_seq_fa_len_circular_1776234_1775413
   MetaNetX MNXR100022

2. alpha-D-Glucose 1-phosphate 1,6-phosphomutase, EC 5.4.2.2, 2.7.5.1
   Glucose-1-phosphate <-> D-glucose-6-phosphate  (cytosol)
   Genes: Rectum_out_p_ctg_gfa_seq_fa_len_circular_1774965_1773406
   KEGG R08639; MetaNetX MNXR102548

3. D-glucose-6-phosphate aldose-ketose-isomerase, EC 5.3.1.9
   D-glucose-6-phosphate <-> D-fructose-6-phosphate  (cytosol)
   Genes: Rectum_out_p_ctg_gfa_seq_fa_len_circular_1174462_1173158
   KEGG R00771; MetaNetX MNXR106678

4. beta-D-Glucose 6-phosphate ketol-isomerase, EC 5.3.1.9
   beta-D-Glucose 6-phosphate <-> D-fructose-6-phosphate  (cytosol)
   Genes: Rectum_out_p_ctg_gfa_seq_fa_len_circular_1174462_1173158

5. alpha-D-Glucose 6-phosphate ketol-isomerase, EC 5.3.1.9
   D-glucose-6-phosphate <-> beta-D-Glucose 6-phosphate  (cytosol)
   Genes: Rectum_out_p_ctg_gfa_seq_fa_len_circular_1174462_1173158

6. alpha-D-glucose 1,6-phosphomutase, EC 5.4.2.2, 2.7.5.1
   Glucose-1-phosphate <-> beta-D-Glucose 6-phosphate  (cytosol)
   Genes: Rectum_out_p_ctg_gfa_seq_fa_len_circular_1774965_1773406

7. D-Ribose 1,5-phosphomutase, EC 5.4.2.2, 2.7.5.1
   Ribose 1-phosphate <-> ribose-5-phosphate  (cytosol)
   Genes: Rectum_out_p_ctg_gfa_seq_fa_len_circular_1774965_1773406
   MetaNetX MNXR106810

8. alpha-D-Hexose 1-phosphate 1,6-phosphomutase, EC 5.4.2.2, 2.7.5.1
   alpha-D-Hexose 1-phosphate <-> alpha-D-Hexose 6-phosphate  (cytosol)
   Genes: Rectum_out_p_ctg_gfa_seq_fa_len_circular_1774965_1773406
   KEGG R03319; MetaNetX MNXR108091

9. D-Ribose 1,5-phosphomutase, EC 5.4.2.2, 2.7.5.1
   Ribose 1-phosphate <-> alpha-D-Ribose 5-phosphate  (cytosol)
   Genes: Rectum_out_p_ctg_gfa_seq_fa_len_circular_1774965_1773406

10. alpha-D-Glucose 6-phosphate ketol-isomerase, EC 5.3.1.9
   6-O-phosphonato-alpha-D-glucopyranose <-> 6-O-phosphonato-beta-D-fructofuranose  (cytosol)
   Genes: Rectum_out_p_ctg_gfa_seq_fa_len_circular_1174462_1173158

Genes: Rectum_out_p_ctg_gfa_seq_fa_len_circular_1776234_1775413, Rectum_out_p_ctg_gfa_seq_fa_len_circular_1174462_1173158, Rectum_out_p_ctg_gfa_seq_fa_len_circular_1774965_1773406

Subsystem: sucrose degradation II (sucrose synthase)